# Cardiolipin Biosynthesis CL(10:0/11:0/12:0/i-19:0) (SMP0175930, PW177622)

Organism: Homo sapiens
Category: Metabolic

## Summary
Cardiolipin (CL) is an important component of the inner mitochondrial membrane where it constitutes about 20% of the total lipid composition. It is essential for the optimal function of numerous enzymes that are involved in mitochondrial energy metabolism (Wikipedia). Cardiolipin biosynthesis occurs mainly in the mitochondria, but there also exists an alternative synthesis route for CDP-diacylglycerol that takes place in the endoplasmic reticulum. This second route may supplement this pathway. All membrane-localized enzymes are coloured dark green in the image. First, dihydroxyacetone phosphate (or glycerone phosphate) from glycolysis is used by the cytosolic enzyme glycerol-3-phosphate dehydrogenase [NAD(+)] to synthesize sn-glycerol 3-phosphate. Second, the mitochondrial outer membrane enzyme glycerol-3-phosphate acyltransferase esterifies an acyl-group to the sn-1 position of sn-glycerol 3-phosphate to form 1-acyl-sn-glycerol 3-phosphate (lysophosphatidic acid or LPA). Third, the enzyme 1-acyl-sn-glycerol-3-phosphate acyltransferase converts LPA into phosphatidic acid (PA or 1,2-diacyl-sn-glycerol 3-phosphate) by esterifying an acyl-group to the sn-2 position of the glycerol backbone. PA is then transferred to the inner mitochondrial membrane to continue cardiolipin synthesis. Fourth, magnesium-dependent phosphatidate cytidylyltransferase catalyzes the conversion of PA into CDP-diacylglycerol. Fifth, CDP-diacylglycerol--glycerol-3-phosphate 3-phosphatidyltransferase synthesizes phosphatidylglycerophosphate (PGP). Sixth, phosphatidylglycerophosphatase and protein-tyrosine phosphatase dephosphorylates PGP to form phosphatidylglycerol (PG). Last, cardiolipin synthase catalyzes the synthesis of cardiolipin by transferring a phosphatidyl group from a second CDP-diacylglycerol to PG. It requires a divalent metal cation cofactor.

## Proteins
Glycerol-3-phosphate dehydrogenase [NAD(+)], cytoplasmic (GPD1, P21695); 1-Acyl-sn-glycerol-3-phosphate acyltransferase epsilon (AGPAT5, Q9NUQ2); Phosphatidate cytidylyltransferase 2 (CDS2, O95674); CDP-diacylglycerol--glycerol-3-phosphate 3-phosphatidyltransferase, mitochondrial (PGS1, Q32NB8); Phosphatidylglycerophosphatase and protein-tyrosine phosphatase 1 (PTPMT1, Q8WUK0); Cardiolipin synthase (CRLS1, Q9UJA2); Glycerol-3-phosphate acyltransferase

## Genes in the diagram
GPAM

## Metabolites
CDP-DG(12:0/i-19:0); Coenzyme A; Cytidine monophosphate; Cytidine triphosphate; Decanoyl-CoA; Dihydroxyacetone phosphate; Glycerol 3-phosphate; Hydrogen Ion; LysoPA(10:0/0:0); NAD; NADH; PG(16:0/16:0); Phosphate; Pyrophosphate; Undecanoyl-CoA; Water

## Reactions among these elements
1. Dihydroxyacetone phosphate + NADH => Glycerol 3-phosphate + NAD; catalysed by Glycerol-3-phosphate dehydrogenase [NAD(+)], cytoplasmic (GPD1)
2. Decanoyl-CoA + Glycerol 3-phosphate => Coenzyme A + LysoPA(10:0/0:0); catalysed by Glycerol-3-phosphate acyltransferase (GPAM), glycerol-3-phosphate acyltransferase

## References
PMID 16678169, PMID 21173190, PMID 22409430, PMID 18238778, PMID 16460752, PMID 24549054, PMID 7772607, PMID 14702039, PMID 17974005